MetaCyc:glutamate-glutamine shuttle in an organism or community that the file does not name
Subsystem of Model Exported from COBRA Toolbox (emilpaulitz/PCM), a genome-scale metabolic model of an organism or community that the file does not name. It holds 4 reactions and 4 genes.

1. Gln synthetase, EC 6.3.1.2
   Adenosine 5-triphosphate + Glutamate + Ammonia → Adenosine 5-diphosphate + Orthophosphate + Glutamine + H+, proton  (chloroplast)
   Genes: ATCol_0_5G34880

2. L-glutamate:ferredoxin oxidoreductase (transaminating), EC 1.4.7.1
   alpha-Ketoglutarate, 2-Oxoglutarate + Glutamine + 2 H+, proton + 2 Reduced ferredoxin → 2 Glutamate + 2 Oxidized ferredoxin  (chloroplast)
   Genes: ATCol_0_2G45610

3. L-glutamate:ferredoxin oxidoreductase (transaminating), EC 1.4.7.1
   alpha-Ketoglutarate, 2-Oxoglutarate + Glutamine + 2 H+, proton + 2 Reduced ferredoxin → 2 Glutamate + 2 Oxidized ferredoxin  (chloroplast)
   Genes: ATCol_0_5G12860

4. L-glutamate:ferredoxin oxidoreductase (transaminating), EC 1.4.7.1
   alpha-Ketoglutarate, 2-Oxoglutarate + Glutamine + 2 H+, proton + 2 Reduced ferredoxin → 2 Glutamate + 2 Oxidized ferredoxin  (chloroplast)
   Genes: ATCol_0_5G51060